Cardiolipin Biosynthesis CL(15:0/i-15:0/a-17:0/i-19:0) (SMP0222996)

Organism: Homo sapiens
Category: Metabolite Pathway / Metabolic

Description
Cardiolipin (CL) is an important component of the inner mitochondrial membrane where it constitutes about 20% of the total lipid composition. It is essential for the optimal function of numerous enzymes that are involved in mitochondrial energy metabolism (Wikipedia). Cardiolipin biosynthesis occurs mainly in the mitochondria, but there also exists an alternative synthesis route for CDP-diacylglycerol that takes place in the endoplasmic reticulum. This second route may supplement this pathway. All membrane-localized enzymes are coloured dark green in the image. First, dihydroxyacetone phosphate (or glycerone phosphate) from glycolysis is used by the cytosolic enzyme glycerol-3-phosphate dehydrogenase [NAD(+)] to synthesize sn-glycerol 3-phosphate. Second, the mitochondrial outer membrane enzyme glycerol-3-phosphate acyltransferase esterifies an acyl-group to the sn-1 position of sn-glycerol 3-phosphate to form 1-acyl-sn-glycerol 3-phosphate (lysophosphatidic acid or LPA). Third, the enzyme 1-acyl-sn-glycerol-3-phosphate acyltransferase converts LPA into phosphatidic acid (PA or 1,2-diacyl-sn-glycerol 3-phosphate) by esterifying an acyl-group to the sn-2 position of the glycerol backbone. PA is then transferred to the inner mitochondrial membrane to continue cardiolipin synthesis. Fourth, magnesium-dependent phosphatidate cytidylyltransferase catalyzes the conversion of PA into CDP-diacylglycerol. Fifth, CDP-diacylglycerol--glycerol-3-phosphate 3-phosphatidyltransferase synthesizes phosphatidylglycerophosphate (PGP). Sixth, phosphatidylglycerophosphatase and protein-tyrosine phosphatase dephosphorylates PGP to form phosphatidylglycerol (PG). Last, cardiolipin synthase catalyzes the synthesis of cardiolipin by transferring a phosphatidyl group from a second CDP-diacylglycerol to PG. It requires a divalent metal cation cofactor.

Reactions among these elements
1. Dihydroxyacetone phosphate + NADH => Glycerol 3-phosphate + NAD; catalysed by Glycerol-3-phosphate dehydrogenase [NAD(+)], cytoplasmic (GPD1)
2. CDP-DG(15:0/15:0) + Glycerol 3-phosphate => PGP(15:0/15:0) + Cytidine monophosphate; catalysed by CDP-diacylglycerol--glycerol-3-phosphate 3-phosphatidyltransferase, mitochondrial

Proteins
Glycerol-3-phosphate dehydrogenase [NAD(+)], cytoplasmic (GPD1, P21695); 1-Acyl-sn-glycerol-3-phosphate acyltransferase epsilon (AGPAT5, Q9NUQ2); Phosphatidate cytidylyltransferase 2 (CDS2, O95674); CDP-diacylglycerol--glycerol-3-phosphate 3-phosphatidyltransferase, mitochondrial (PGS1, Q32NB8); Phosphatidylglycerophosphatase and protein-tyrosine phosphatase 1 (PTPMT1, Q8WUK0); Cardiolipin synthase (CRLS1, Q9UJA2); Glycerol-3-phosphate acyltransferase

Genes in the diagram
GPAM

Metabolites
CDP-DG(15:0/15:0); Coenzyme A; Cytidine monophosphate; Cytidine triphosphate; Dihydroxyacetone phosphate; Glycerol 3-phosphate; Hydrogen Ion; LysoPA(15:0/0:0); NAD; NADH; Oleoyl-CoA; PA(15:0/15:0); PG(16:0/16:0); PGP(15:0/15:0); Phosphate; Pyrophosphate; Tetradecanoyl-CoA ; Water

References
PMID 16678169, PMID 21173190, PMID 22409430, PMID 18238778, PMID 24549054, PMID 7772607, PMID 14702039, PMID 17974005